lane122s000519_bin.1.s (franciscozorrilla/soil_auxo): Murein Biosynthesis
Organism: an organism or community that the file does not name
10 reactions and 8 genes.
The model file names no subsystems; reactions are grouped by the subsystem or pathway that their identifiers have in BiGG, VMH, KEGG or MetaCyc, so a group may be only a fragment of its pathway.

1. Murein D,D-carboxypeptidase (murein5p3p) (periplasm), EC 3.4.16.4
   H2O + Two linked disacharide pentapeptide and tripeptide murein units (uncrosslinked, middle of chain) → D-Alanine + Two linked disacharide tetrapeptide and tripeptide murein units (uncrosslinked, middle of chain)  (periplasm)
   Genes: NODE_57_length_13003_cov_13_752127_3 or NODE_7_length_127977_cov_12_291196_21
   MetaNetX MNXR143209

2. Murein polymerizing transglycosylase
   2 Undecaprenyl-diphospho-N-acetylmuramoyl-(N-acetylglucosamine)-L-ala-D-glu-meso-2,6-diaminopimeloyl-D-ala-D-ala [cytosol] → 2 H+ [cytosol] + Two linked disacharide pentapeptide murein units (uncrosslinked, middle of chain) [periplasm] + 2 Undecaprenyl diphosphate [cytosol]
   Genes: NODE_10_length_103760_cov_13_357474_3 or NODE_2_length_173487_cov_14_624191_17 or NODE_3_length_159787_cov_11_212385_2 or NODE_5_length_140338_cov_10_367515_99 or NODE_8_length_121355_cov_13_225127_91 or (NODE_10_length_103760_cov_13_357474_3 and NODE_8_length_121355_cov_13_225127_91)
   MetaNetX MNXR143249

3. Murein crosslinking transpeptidase 1A:(A2pm->D-ala) (periplasm)
   Two linked disacharide pentapeptide murein units (uncrosslinked, middle of chain) → D-Alanine + Two disacharide linked murein units, pentapeptide crosslinked tetrapeptide (A2pm->D-ala) (middle of chain)  (periplasm)
   Genes: NODE_10_length_103760_cov_13_357474_3 or NODE_8_length_121355_cov_13_225127_75
   MetaNetX MNXR101426

4. Murein D,D-carboxypeptidase (murein5px4p) (periplasm), EC 3.4.16.4
   H2O + Two disacharide linked murein units, pentapeptide crosslinked tetrapeptide (A2pm->D-ala) (middle of chain) → D-Alanine + Two disacharide linked murein units, tetrapeptide corsslinked tetrapeptide (A2pm->D-ala) (middle of chain)  (periplasm)
   Genes: NODE_57_length_13003_cov_13_752127_3 or NODE_7_length_127977_cov_12_291196_21
   MetaNetX MNXR143206

5. Murein crosslinking transpeptidase 1B:(A2pm->A2pm) (periplasm)
   Two linked disacharide pentapeptide murein units (uncrosslinked, middle of chain) → D-Alanyl-D-alanine + Two disacharide linked murein units, pentapeptide corsslinked tripeptide (A2pm->A2pm) (middle of chain)  (periplasm)
   Genes: NODE_10_length_103760_cov_13_357474_3 or NODE_8_length_121355_cov_13_225127_75
   MetaNetX MNXR143204

6. Murein D,D-carboxypeptidase (murein5p5p) (periplasm), EC 3.4.16.4
   H2O + Two linked disacharide pentapeptide murein units (uncrosslinked, middle of chain) → D-Alanine + Two linked disacharide pentapeptide and tetrapeptide murein units (uncrosslinked, middle of chain)  (periplasm)
   Genes: NODE_57_length_13003_cov_13_752127_3 or NODE_7_length_127977_cov_12_291196_21
   MetaNetX MNXR101431

7. Murein D,D-carboxypeptidase (murein5p4p) (periplasm), EC 3.4.16.4
   H2O + Two linked disacharide pentapeptide and tetrapeptide murein units (uncrosslinked, middle of chain) → D-Alanine + Two linked disacharide tetrapeptide murein units (uncrosslinked, middle of chain)  (periplasm)
   Genes: NODE_57_length_13003_cov_13_752127_3 or NODE_7_length_127977_cov_12_291196_21
   MetaNetX MNXR143208

8. Murein polymerizing transglycosylase 2 (three linked units)
   Two linked disacharide pentapeptide murein units (uncrosslinked, middle of chain) [periplasm] + Undecaprenyl-diphospho-N-acetylmuramoyl-(N-acetylglucosamine)-L-ala-D-glu-meso-2,6-diaminopimeloyl-D-ala-D-ala [cytosol] → H+ [cytosol] + Three linked disacharide pentapeptide murein units (uncrosslinked, middle of chain) [periplasm] + Undecaprenyl diphosphate [cytosol]
   Genes: NODE_10_length_103760_cov_13_357474_3 or NODE_8_length_121355_cov_13_225127_91 or (NODE_10_length_103760_cov_13_357474_3 and NODE_8_length_121355_cov_13_225127_91)
   MetaNetX MNXR143250

9. Murein crosslinking transpeptidase 1A:(A2pm->D-ala) (periplasm)
   Three linked disacharide pentapeptide murein units (uncrosslinked, middle of chain) → 2 D-Alanine + Three disacharide linked murein units (pentapeptide crosslinked tetrapeptide (A2pm->D-ala) tetrapeptide corsslinked tetrapeptide (A2pm->D-ala)) (middle of chain)  (periplasm)
   Genes: NODE_10_length_103760_cov_13_357474_3 or NODE_8_length_121355_cov_13_225127_75
   MetaNetX MNXR143205

10. Murein D,D-carboxypeptidase (murein5px4px4p) (periplasm), EC 3.4.16.4
   H2O + Three disacharide linked murein units (pentapeptide crosslinked tetrapeptide (A2pm->D-ala) tetrapeptide corsslinked tetrapeptide (A2pm->D-ala)) (middle of chain) → D-Alanine + Three disacharide linked murein units (tetrapeptide crosslinked tetrapeptide (A2pm->D-ala) & tetrapeptide corsslinked tetrapeptide (A2pm->D-ala)) (middle of chain)  (periplasm)
   Genes: NODE_57_length_13003_cov_13_752127_3 or NODE_7_length_127977_cov_12_291196_21
   MetaNetX MNXR143207

Genes: NODE_10_length_103760_cov_13_357474_3, NODE_8_length_121355_cov_13_225127_75, NODE_57_length_13003_cov_13_752127_3, NODE_7_length_127977_cov_12_291196_21, NODE_2_length_173487_cov_14_624191_17, NODE_3_length_159787_cov_11_212385_2, NODE_5_length_140338_cov_10_367515_99, NODE_8_length_121355_cov_13_225127_91